Starch and sucrose metabolism - Chlamydia psittaci MN
KEGG pathway cpsi00500
Organism: Chlamydia psittaci MN (Prokaryotes > Bacteria > Chlamydiota > Chlamydia)
Projected from a reference pathway through KEGG orthologs, so not all of it need apply to this organism.
Class: Metabolism > Carbohydrate metabolism

## Glycogen biosynthesis, glucose-1P => glycogen/starch (module M00854, complete in this genome)
1. D-Glucose 1-phosphate => UDP-glucose. Reaction R00289. No gene is listed for this step.
2. UDP-glucose => Amylose. Reaction R00292. No gene is listed for this step.
3. From the substrate of step 1: D-Glucose 1-phosphate => ADP-glucose. ATP + D-Glucose 1-phosphate <=> Diphosphate + ADP-glucose (R00948, EC 2.7.7.27). Catalysed by glucose-1-phosphate adenylyltransferase: glgC (B599_0151).
4. ADP-glucose => Amylose. ADP-glucose + Amylose <=> ADP + Amylose (R02421, EC 2.4.1.21). Catalysed by starch synthase: glgA (B599_0877).
5. Amylose <=> Starch (R02110, EC 2.4.1.18). Catalysed by 1,4-alpha-glucan branching enzyme: glgB (B599_0296).

## Further reactions
  Starch => Maltodextrin. Starch + n H2O <=> (n+1) Maltodextrin (R11261, EC 3.2.1.68). Catalysed by isoamylase: glgX (B599_0442).
  Starch => D-Glucose 1-phosphate. Starch + Orthophosphate <=> Amylose + D-Glucose 1-phosphate (R02111, EC 2.4.1.1). Catalysed by glycogen phosphorylase: B599_0514; 4-alpha-glucanotransferase: malQ (B599_0495).
  D-Glucose 6-phosphate <=> D-Fructose 6-phosphate (R00771, EC 5.3.1.9). Catalysed by glucose-6-phosphate isomerase: B599_0788.
  Maltose => D-Glucose + Amylose. Amylose + n D-Glucose <=> n Maltose (R05196, EC 2.4.1.25). Catalysed by 4-alpha-glucanotransferase: malQ.

## Modules complete in this genome
  Glycogen biosynthesis, glucose-1P => glycogen/starch (M00854)
